One subsystem of AGORA2 Escherichia coli 95 1288, a genome-scale metabolic model of Escherichia coli 95 1288, version 2.01: 4 reactions and 7 genes.

1. 4 hydroxybenzoate carboxy lyase phenol forming
   4-hydroxybenzoate + H+ <-> CO2 + Phenol  (cytosol)
   Genes: BE14_RS01720

2. 4-Nitrophenyl phosphate phosphohydrolase, EC 3.1.3.1, 3.1.3.2, 3.1.3.41
   4-nitrophenyl phosphate(2-) + H2O -> H+ + phosphate + 4-Hydroxynitrobenzene, p-Nitrophenol  (cytosol)
   Genes: (BE14_RS22210 or WP_001301493.1) or (WP_000114286.1 or WP_000985542.1)

3. ATP:anthranilate N-adenylyltransferase
   anthranilate + ATP <-> N-Adenylylanthranilate + Diphosphate  (cytosol)
   Genes: BE14_RS23425

4. Acylamide aminohydrolase, EC 3.5.1.4
   Benzamide + H2O -> benzoate + Ammonium  (cytosol)
   Genes: BE14_RS23080

Subsystem: Aminobenzoate degradation